One subsystem of Path2Models BMID000000140784, a genome-scale metabolic model of Bacillus clausii (strain KSM-K16): 15 reactions and 13 genes.
The model assigns no subsystems; reactions are grouped by the KEGG pathway of their KEGG reaction, so a group may be only a fragment of its pathway. Arrows are two-way because the pipeline did not curate directions.

reaction | equation | compartment | EC | gene rule | PMID
D-glyceraldehyde-3-phosphate aldose-ketose-isomerase | glycerone phosphate <-> D-glyceraldehyde 3-phosphate | intracellular | 5.3.1.1 | ABC3019 or MetaCyc_GHMP_3101_MONOMER | -
1D-myo-Inositol 3-phosphate phosphohydrolase | H2O + 1D-myo-inositol 3-phosphate(2-) <-> myo-inositol + phosphate | intracellular | 3.1.3.25 | ABC2404 | -
myo-Inositol:NAD+ 2-oxidoreductase | H(+) + NADH(2-) + 2,4,6/3,5-pentahydroxycyclohexanone <-> myo-inositol + NAD(+) | intracellular | 1.1.1.18 | ABC0427 | -
1D-myo-Inositol 4-phosphate phosphohydrolase | H2O + 1D-myo-inositol 4-phosphate(2-) <-> myo-inositol + phosphate | intracellular | 3.1.3.25 | ABC2404 | -
1D-myo-Inositol 1-phosphate phosphohydrolase | H2O + 1D-myo-inositol 1-phosphate(2-) <-> myo-inositol + phosphate | intracellular | 3.1.3.25 | ABC2404 or MetaCyc_GHMP_2472_MONOMER | -
3-Oxopropanoate:NAD+ oxidoreductase (decarboxylating, CoA-acetylating) | CoA + 3-oxopropanoate + NAD(+) <-> NADH(2-) + CO(2) + acetyl-CoA(4-) | intracellular | 1.2.1.-, 1.2.1.18, 1.2.1.27 | ABC0422 or ABC1809 | -
3-Oxopropanoate:NADP+ oxidoreductase (decarboxylating, CoA-acetylating) | CO(2) + acetyl-CoA(4-) + NADPH <-> CoA + 3-oxopropanoate + NADP(+) | intracellular | 1.2.1.-, 1.2.1.18 | ABC0422 or ABC1809 | -
2-Deoxy-5-keto-D-gluconic acid 6-phosphate Dihydroxyacetone phosphate-lyase | 3-oxopropanoate + glycerone phosphate <-> 6-phosphonato-5-dehydro-2-deoxy-D-gluconate(3-) | intracellular | 4.1.2.13, 4.1.2.29 | ABC0428 | -
ATP:5-dehydro-2-deoxy-D-gluconate 6-phosphotransferase | H(+) + 6-phosphonato-5-dehydro-2-deoxy-D-gluconate(3-) + ADP <-> 5-dehydro-2-deoxy-D-gluconate + ATP | intracellular | 2.7.1.92 | ABC0424 | -
5-Deoxy-glucuranate isomerase | 5-dehydro-2-deoxy-D-gluconate <-> 5-deoxy-D-glucuronate | intracellular | 5.3.1.-, 5.3.1.n1 | ABC0423 | -
3D-(3,5/4)-Trihydroxycyclohexane-1,2-dione acylhydrolase (decyclizing) | H(+) + 3D-3,5/4-trihydroxycyclohexane-1,2-dione + H2O <-> H(+) + 5-deoxy-D-glucuronate | intracellular | 3.7.1.-, 3.7.1.n2 | ABC0425 | -
scyllo-inositol:NADP+ oxidoreductase | scyllo-inositol + NADP(+) <-> H(+) + NADPH + 2,4,6/3,5-pentahydroxycyclohexanone | intracellular | 1.1.1.- | ABC0429 | -
2,4,6/3,5-Pentahydroxycyclohexanone hydro-lyase | H(+) + 3D-3,5/4-trihydroxycyclohexane-1,2-dione + H2O <-> 2,4,6/3,5-pentahydroxycyclohexanone | intracellular | 4.2.1.44 | ABC0426 | -
scyllo-inositol:NAD+ oxidoreductase | scyllo-inositol + NAD(+) <-> H(+) + NADH(2-) + 2,4,6/3,5-pentahydroxycyclohexanone | intracellular | 1.1.1.- | ABC0429 | -
D-chiro-inositol:NAD+ oxidoreductase | H(+) + NADH(2-) + 2D-2,3,5/4,6-pentahydroxycyclohexanone <-> 1D-chiro-inositol + NAD(+) | intracellular | 1.1.1.18, 1.1.1.n6 | ABC0427 | -

Subsystem: Inositol phosphate metabolism